Degradation of aromatic compounds - Helicobacter heilmannii
KEGG pathway hhm01220
Organism: Helicobacter heilmannii (Prokaryotes > Bacteria > Campylobacterota > Helicobacter)
The steps and any description are KEGG's general ones. This genome's genes are matched to them by orthology.
Class: Pathway map

[Reactions]
  2-Hydroxymuconate <=> gamma-Oxalocrotonate (R03966, EC 5.3.2.6). Catalysed by 4-oxalocrotonate tautomerase: BN341_18330.
  2-Hydroxy-5-methyl-cis,cis-muconate <=> 2-Oxo-5-methyl-cis-muconate (R05389, EC 5.3.2.6). Catalysed by 4-oxalocrotonate tautomerase: BN341_18330.
  2-Carboxy-2,5-dihydro-5-oxofuran-2-acetate => 2-Oxo-2,3-dihydrofuran-5-acetate. 2-Carboxy-2,5-dihydro-5-oxofuran-2-acetate <=> 2-Oxo-2,3-dihydrofuran-5-acetate + CO2 (R03470, EC 4.1.1.44). Catalysed by 4-carboxymuconolactone decarboxylase: BN341_12140.
  epsilon-Caprolactone => 6-Hydroxyhexanoic acid. epsilon-Caprolactone + H2O <=> 6-Hydroxyhexanoic acid (R03751, EC 3.1.1.17). Catalysed by gluconolactonase: BN341_18400.
